Pathway: Carbon metabolism - Amycolatopsis coloradensis
KEGG pathway acor01200
Organism: Amycolatopsis coloradensis (Prokaryotes > Bacteria > Actinomycetota > Amycolatopsis)
Projected from a reference pathway through KEGG orthologs, so not all of it need apply to this organism.
Only part of this genome's gene assignments is listed here.
Class: Pathway map

Pentose phosphate pathway, oxidative phase, glucose-6P => ribulose-5P (module M00006, complete in this genome)
1. beta-D-Glucose 6-phosphate => D-Glucono-1,5-lactone 6-phosphate. beta-D-Glucose 6-phosphate + NADP+ <=> D-Glucono-1,5-lactone 6-phosphate + NADPH + H+ (R02736, EC 1.1.1.363, 1.1.1.49). Catalysed by glucose-6-phosphate 1-dehydrogenase: zwf (LCL61_31375). Alternatively: beta-D-Glucose 6-phosphate + NAD+ <=> D-Glucono-1,5-lactone 6-phosphate + NADH + H+ (R10907, EC 1.1.1.363). Catalysed by glucose-6-phosphate 1-dehydrogenase: zwf.
2. D-Glucono-1,5-lactone 6-phosphate => 6-Phospho-D-gluconate. D-Glucono-1,5-lactone 6-phosphate + H2O <=> 6-Phospho-D-gluconate (R02035, EC 3.1.1.31). Catalysed by 6-phosphogluconolactonase: pgl (LCL61_31385); 6-phosphogluconolactonase: LCL61_26445.
3. 6-Phospho-D-gluconate => D-Ribulose 5-phosphate. 6-Phospho-D-gluconate + NADP+ <=> D-Ribulose 5-phosphate + CO2 + NADPH + H+ (R01528, EC 1.1.1.44). Catalysed by 6-phosphogluconate dehydrogenase: gnd (LCL61_07055), gndA (LCL61_42475). Alternatively: 6-Phospho-D-gluconate + NAD+ <=> D-Ribulose 5-phosphate + CO2 + NADH + H+ (R10221, EC 1.1.1.343). Catalysed by 6-phosphogluconate dehydrogenase: gnd, gndA.

Glycolysis, core module involving three-carbon compounds (module M00002, complete in this genome)
1. Glycerone phosphate <=> D-Glyceraldehyde 3-phosphate. D-Glyceraldehyde 3-phosphate <=> Glycerone phosphate (R01015, EC 5.3.1.1). Catalysed by triosephosphate isomerase (TIM): tpiA (LCL61_31405).
2. D-Glyceraldehyde 3-phosphate <=> 3-Phospho-D-glyceroyl phosphate. D-Glyceraldehyde 3-phosphate + Orthophosphate + NAD+ <=> 3-Phospho-D-glyceroyl phosphate + NADH + H+ (R01061, EC 1.2.1.12). Catalysed by glyceraldehyde 3-phosphate dehydrogenase (phosphorylating): gap (LCL61_21325), gap (LCL61_31415).
3. 3-Phospho-D-glyceroyl phosphate <=> 3-Phospho-D-glycerate. Reaction R01512.
4. 3-Phospho-D-glycerate <=> 2-Phospho-D-glycerate. Reaction R01518.
5. 2-Phospho-D-glycerate <=> Phosphoenolpyruvate. 2-Phospho-D-glycerate <=> Phosphoenolpyruvate + H2O (R00658, EC 4.2.1.11). Catalysed by enolase 1/2/3: eno (LCL61_12750).
6. Phosphoenolpyruvate => Pyruvate. ATP + Pyruvate <=> ADP + Phosphoenolpyruvate (R00200, EC 2.7.1.40). Catalysed by pyruvate kinase: pyk (LCL61_32320).

Glycine cleavage system (module M00621, complete in this genome)
1. Glycine + Lipoylprotein <=> [Protein]-S8-aminomethyldihydrolipoyllysine + CO2 (R03425, EC 1.4.4.2). Catalysed by glycine cleavage system P protein (glycine dehydrogenase): gcvP (LCL61_26090), gcvP (LCL61_32925).
2. [Protein]-S8-aminomethyldihydrolipoyllysine + Tetrahydrofolate <=> Dihydrolipoylprotein + 5,10-Methylenetetrahydrofolate + Ammonia (R04125, EC 2.1.2.10). Catalysed by glycine cleavage system T protein (aminomethyltransferase): gcvT (LCL61_32920).
3. Dihydrolipoylprotein => Lipoylprotein. Dihydrolipoylprotein + NAD+ <=> Lipoylprotein + NADH + H+ (R03815, EC 1.8.1.4). Catalysed by dihydrolipoyl dehydrogenase: lpdA (LCL61_09475), lpdA (LCL61_15475).
4. From the substrate of step 2: Glycine + Tetrahydrofolate => Ammonia + 5,10-Methylenetetrahydrofolate. Glycine + Tetrahydrofolate + NAD+ <=> 5,10-Methylenetetrahydrofolate + Ammonia + CO2 + NADH + H+ (R01221, EC 1.4.1.27). Catalysed by glycine cleavage system P protein (glycine dehydrogenase): gcvP; dihydrolipoyl dehydrogenase: lpdA; glycine cleavage system T protein (aminomethyltransferase): gcvT; glycine cleavage system H protein: gcvH (LCL61_26120), gcvH (LCL61_32915).

Pentose phosphate pathway (Pentose phosphate cycle) (module M00004, partly present)
1. beta-D-Glucose 6-phosphate => D-Glucono-1,5-lactone 6-phosphate. Reaction R02736 (zwf), as in step 1 of module M00006. Alternatively: Reaction R10907 (zwf), as in step 1 of module M00006.
2. D-Glucono-1,5-lactone 6-phosphate => 6-Phospho-D-gluconate. Reaction R02035 (pgl, LCL61_26445), as in step 2 of module M00006.
3. 6-Phospho-D-gluconate => D-Ribulose 5-phosphate. Reaction R01528 (gnd, gndA), as in step 3 of module M00006. Alternatively: Reaction R10221 (gnd, gndA), as in step 3 of module M00006.
4. D-Ribulose 5-phosphate <=> D-Xylulose 5-phosphate (R01529, EC 5.1.3.1). Catalysed by ribulose-phosphate 3-epimerase: rpe (LCL61_31555).
5. From the product of step 3: D-Ribulose 5-phosphate <=> D-Ribose 5-phosphate. Reaction R01056.
6. D-Ribose 5-phosphate + D-Xylulose 5-phosphate <=> Sedoheptulose 7-phosphate + D-Glyceraldehyde 3-phosphate. Reaction R01641.
7. Sedoheptulose 7-phosphate + D-Glyceraldehyde 3-phosphate <=> D-Erythrose 4-phosphate + D-Fructose 6-phosphate (R08575, EC 2.2.1.2). Catalysed by transaldolase: tal (LCL61_31365).
8. D-Erythrose 4-phosphate + D-Xylulose 5-phosphate <=> D-Fructose 6-phosphate + D-Glyceraldehyde 3-phosphate. Reaction R01067.
9. D-Fructose 6-phosphate <=> alpha-D-Glucose 6-phosphate. Reaction R13199.
10. alpha-D-Glucose 6-phosphate => beta-D-Glucose 6-phosphate. Reaction R02739.

Serine biosynthesis, glycerate-3P => serine (module M00020, partly present)
1. 3-Phospho-D-glycerate => 3-Phosphonooxypyruvate. Reaction R01513.
2. 3-Phosphonooxypyruvate => O-Phospho-L-serine. O-Phospho-L-serine + 2-Oxoglutarate <=> 3-Phosphonooxypyruvate + L-Glutamate (R04173, EC 2.6.1.52). Catalysed by phosphoserine aminotransferase: serC (LCL61_10120).
3. O-Phospho-L-serine => L-Serine. O-Phospho-L-serine + H2O <=> L-Serine + Orthophosphate (R00582, EC 3.1.3.3). Catalysed by phosphoserine phosphatase: serB (LCL61_35040).

Propanoyl-CoA metabolism, propanoyl-CoA => succinyl-CoA (module M00741, partly present)
1. Propanoyl-CoA => (S)-Methylmalonyl-CoA. Reaction R01859.
2. (S)-Methylmalonyl-CoA => (R)-Methylmalonyl-CoA. (R)-Methylmalonyl-CoA <=> (S)-Methylmalonyl-CoA (R02765, EC 5.1.99.1). Catalysed by methylmalonyl-CoA/ethylmalonyl-CoA epimerase: mce (LCL61_34355).
3. (R)-Methylmalonyl-CoA <=> Succinyl-CoA (R00833, EC 5.4.99.2). Catalysed by methylmalonyl-CoA mutase: scpA (LCL61_40190).

Further reactions
Succinate <=> Fumarate. Quinone + Succinate <=> Hydroquinone + Fumarate (R02164, EC 1.3.5.1). Catalysed by succinate dehydrogenase cytochrome b subunit: sdhC (LCL61_40445).
Acetoacetyl-CoA <=> Acetyl-CoA. 2 Acetyl-CoA <=> CoA + Acetoacetyl-CoA (R00238, EC 2.3.1.9). Catalysed by acetyl-CoA C-acetyltransferase: LCL61_13845.
Acetyl-CoA <=> Pyruvate. 2 Reduced ferredoxin + Acetyl-CoA + CO2 + 2 H+ <=> 2 Oxidized ferredoxin + Pyruvate + CoA (R01196, EC 1.2.7.11). Catalysed by 2-oxoglutarate/2-oxoacid ferredoxin oxidoreductase subunit alpha: LCL61_42005.
Pyruvate => Phosphoenolpyruvate. ATP + Pyruvate + H2O <=> AMP + Phosphoenolpyruvate + Orthophosphate (R00199, EC 2.7.9.2). Catalysed by pyruvate, water dikinase: ppsA (LCL61_21595).
Succinate <=> Succinyl-CoA. ATP + Succinate + CoA <=> ADP + Orthophosphate + Succinyl-CoA (R00405, EC 6.2.1.5). Catalysed by succinyl-CoA synthetase beta subunit: sucC (LCL61_40835).
(2S)-Ethylmalonyl-CoA <=> (2R)-Ethylmalonyl-CoA (R09979, EC 5.1.99.1). Catalysed by methylmalonyl-CoA/ethylmalonyl-CoA epimerase: mce.
(2R)-Ethylmalonyl-CoA <=> (2S)-Methylsuccinyl-CoA (R09292, EC 5.4.99.63). Catalysed by ethylmalonyl-CoA mutase: LCL61_35225.
D-Fructose 1,6-bisphosphate => D-Fructose 6-phosphate. D-Fructose 1,6-bisphosphate + H2O <=> D-Fructose 6-phosphate + Orthophosphate (R00762, EC 3.1.3.11). Catalysed by fructose-1,6-bisphosphatase II: glpX (LCL61_13240).
Succinyl-CoA <=> 2-Oxoglutarate. 2 Reduced ferredoxin + Succinyl-CoA + CO2 + 2 H+ <=> 2 Oxidized ferredoxin + 2-Oxoglutarate + CoA (R01197, EC 1.2.7.11, 1.2.7.3). Catalysed by 2-oxoglutarate/2-oxoacid ferredoxin oxidoreductase subunit alpha: LCL61_42005.
alpha-D-Glucose => alpha-D-Glucose 6-phosphate. ATP + alpha-D-Glucose <=> ADP + alpha-D-Glucose 6-phosphate (R01786, EC 2.7.1.2). Catalysed by glucokinase: LCL61_32395.
Glycine => L-Serine. 5,10-Methylenetetrahydrofolate + Glycine + H2O <=> Tetrahydrofolate + L-Serine (R00945, EC 2.1.2.1). Catalysed by glycine hydroxymethyltransferase: glyA (LCL61_02685), glyA (LCL61_32910).
Acetate => Acetyl-CoA. ATP + Acetate + CoA <=> AMP + Diphosphate + Acetyl-CoA (R00235, EC 6.2.1.1). Catalysed by acetyl-CoA synthetase: LCL61_22885.
3-Oxopropanoate => Acetyl-CoA. 3-Oxopropanoate + CoA + NAD+ <=> Acetyl-CoA + CO2 + NADH + H+ (R00705, EC 1.2.1.18, 1.2.1.27). Catalysed by malonate-semialdehyde dehydrogenase (acetylating) / methylmalonate-semialdehyde dehydrogenase: LCL61_19995.
3-Oxopropanoate => Acetyl-CoA. 3-Oxopropanoate + CoA + NADP+ <=> Acetyl-CoA + CO2 + NADPH + H+ (R00706, EC 1.2.1.18). Catalysed by malonate-semialdehyde dehydrogenase (acetylating) / methylmalonate-semialdehyde dehydrogenase: LCL61_19995.
6-Phospho-D-gluconate => 2-Dehydro-3-deoxy-6-phospho-D-gluconate. 6-Phospho-D-gluconate <=> 2-Dehydro-3-deoxy-6-phospho-D-gluconate + H2O (R02036, EC 4.2.1.12). Catalysed by phosphogluconate dehydratase: edd (LCL61_36160).
Isocitrate => Glyoxylate. Isocitrate <=> Succinate + Glyoxylate (R00479, EC 4.1.3.1). Catalysed by isocitrate/methylisocitrate lyase: aceA (LCL61_33985).
(S)-Malate <=> Acetyl-CoA + Glyoxylate. (S)-Malate + CoA <=> Acetyl-CoA + H2O + Glyoxylate (R00472, EC 2.3.3.9). Catalysed by malate synthase: aceB (LCL61_14465), aceB (LCL61_33980).
Pyruvate => Acetyl-CoA. Pyruvate + CoA + NAD+ <=> Acetyl-CoA + CO2 + NADH + H+ (R00209, EC 1.2.1.104). Catalysed by pyruvate dehydrogenase E1 component subunit alpha: pdhA (LCL61_21745); pyruvate dehydrogenase E1 component: aceE (LCL61_15285); dihydrolipoyl dehydrogenase: lpdA; pyruvate dehydrogenase E2 component (dihydrolipoyllysine-residue acetyltransferase): sucB (LCL61_15545).
Crotonoyl-CoA => Butanoyl-CoA. Butanoyl-CoA + NADP+ <=> Crotonoyl-CoA + NADPH + H+ (R09738, EC 1.3.1.86). Catalysed by crotonyl-CoA reductase: ccrA (LCL61_34370).
2-Oxoglutarate => Succinyl-CoA. 2-Oxoglutarate + CoA + NAD+ <=> Succinyl-CoA + CO2 + NADH + H+ (R08549, EC 1.2.1.105). Catalysed by dihydrolipoyl dehydrogenase: lpdA.
L-Serine => Ammonia + Pyruvate. L-Serine <=> Pyruvate + Ammonia (R00220, EC 4.3.1.17, 4.3.1.19). Catalysed by L-serine dehydratase: LCL61_32900; threonine dehydratase: LCL61_09130, LCL61_14265.
D-Gluconic acid => 6-Phospho-D-gluconate. ATP + D-Gluconic acid <=> ADP + 6-Phospho-D-gluconate (R01737, EC 2.7.1.12). Catalysed by gluconokinase: LCL61_39000.
D-Glucono-1,5-lactone => D-Gluconic acid. D-Glucono-1,5-lactone + H2O <=> D-Gluconic acid (R01519, EC 3.1.1.17). Catalysed by gluconolactonase: LCL61_15935.

Modules complete in this genome
Glyoxylate cycle (M00012)
Glycolysis, core module involving three-carbon compounds (M00002)
Pentose phosphate pathway, oxidative phase, glucose-6P => ribulose-5P (M00006)
Glycolysis (Embden-Meyerhof pathway), glucose => pyruvate (M00001)
Pentose phosphate pathway, non-oxidative phase, fructose-6P => ribose-5P (M00007)
Entner-Doudoroff pathway, glucose-6P => glyceraldehyde-3P + pyruvate (M00008)
Glycine cleavage system (M00621)
Pyruvate oxidation, pyruvate => acetyl-CoA (M00307)
